One subsystem of AGORA2 Escherichia coli O104 H4 str Ec11 9990, a genome-scale metabolic model of Escherichia coli O104 H4 str Ec11 9990, version 2.01: 205 reactions and 76 genes (part 2 of 2).

104. anteisoheptadecanoyl-phosphatidylserine decarboxylase, EC 4.1.1.65
   H+ + Phosphatidylserine (14-methyl-hexadecanoyl, anteiso-C17) → CO2 + Phosphatidylethanolamine (14-methyl-hexadecanoyl, anteiso-C17)  (cytosol)
   Genes: AK816_RS18380

105. isotetradecanoyl-glycerol-3-phosphate O-acyltransferase, EC 2.3.1.15
   Glycerol 3-phosphate + H+ + fa1coa,Iso-C14:0 CoA Isotetradecanoyl-CoA → 1-isotetradecanoyl-sn-glycerol 3-phosphate (12-methyl-tridecanoyl, iso-C14) + CoA  (cytosol)
   Genes: (WP_001272796.1 or AK816_RS17605) or (AK816_RS00370 and AK816_RS12150)

106. isotetradecanoyl-1-acylglycerol-3-phosphate O-acyltransferase, EC 2.3.1.51
   1-isotetradecanoyl-sn-glycerol 3-phosphate (12-methyl-tridecanoyl, iso-C14) + fa1coa,Iso-C14:0 CoA Isotetradecanoyl-CoA → CoA + H+ + 1,2-diisotetradecanoyl-sn-glycerol 3-phosphate (12-methyl-tridecanoyl, iso-C14)  (cytosol)
   Genes: AK816_RS11950 or WP_000965703.1

107. isotetradecanoyl-phosphatidate cytidylyltransferase, EC 2.7.7.41
   CTP + H+ + 1,2-diisotetradecanoyl-sn-glycerol 3-phosphate (12-methyl-tridecanoyl, iso-C14) → CDP-1,2-diisotetradecanoylglycerol (12-methyl-tridecanoyl, iso-C14) + Diphosphate  (cytosol)
   Genes: WP_000922446.1 or AK816_RS02095 or AK816_RS20655

108. isotetradecanoyl-CDPdiacylglycerolsn-glycerol-3-phosphate 3-phosphatidyltransferase, EC 2.7.8.5
   CDP-1,2-diisotetradecanoylglycerol (12-methyl-tridecanoyl, iso-C14) + Glycerol 3-phosphate → CMP + H+ + Phosphatidylglycerophosphate (12-methyltridecanoyl, iso-C14)  (cytosol)
   Genes: AK816_RS05565 or WP_001160187.1 or AK816_RS02090

109. isotetradecanoyl-Phosphatidylglycerophosphate phosphohydrolase, EC 3.1.3.27
   H2O + Phosphatidylglycerophosphate (12-methyltridecanoyl, iso-C14) → Phosphatidylglycerol (12-methyltridecanoyl, iso-C14) + phosphate  (cytosol)
   Genes: (WP_000154044.1 or AK816_RS22005) or (AK816_RS01580 or WP_001256538.1)

110. isotetradecanoyl-CDPdiacylglycerol-serine O-phosphatidyltransferase, EC 2.7.8.8
   CDP-1,2-diisotetradecanoylglycerol (12-methyl-tridecanoyl, iso-C14) + L-serine → CMP + H+ + Phosphatidylserine (12-methyl-tridecanoyl, iso-C14)  (cytosol)
   Genes: AK816_RS09250

111. isotetradecanoyl-phosphatidylserine decarboxylase, EC 4.1.1.65
   H+ + Phosphatidylserine (12-methyl-tridecanoyl, iso-C14) → CO2 + Phosphatidylethanolamine (12-methyl-tridecanoyl, iso-C14)  (cytosol)
   Genes: AK816_RS18380

112. isopentadecanoyl-glycerol-3-phosphate O-acyltransferase, EC 2.3.1.15
   Glycerol 3-phosphate + H+ + fa3coa,Iso-C15:0 CoA Isopentadecanoyl-CoA → 1-isopentadecanoyl-sn-glycerol 3-phosphate (13-methyl-tetradecanoyl, iso-C15) + CoA  (cytosol)
   Genes: (WP_001272796.1 or AK816_RS17605) or (AK816_RS00370 and AK816_RS12150)

113. isopentadecanoyl-1-acylglycerol-3-phosphate O-acyltransferase, EC 2.3.1.51
   1-isopentadecanoyl-sn-glycerol 3-phosphate (13-methyl-tetradecanoyl, iso-C15) + fa3coa,Iso-C15:0 CoA Isopentadecanoyl-CoA → CoA + H+ + 1,2-diisopentadecanoyl-sn-glycerol 3-phosphate (13-methyl-tetradecanoyl, iso-C15)  (cytosol)
   Genes: WP_000965703.1 or AK816_RS11950

114. isopentadecanoyl-phosphatidate cytidylyltransferase, EC 2.7.7.41
   CTP + H+ + 1,2-diisopentadecanoyl-sn-glycerol 3-phosphate (13-methyl-tetradecanoyl, iso-C15) → CDP-1,2-diisopentadecanoylglycerol (13-methyl-tetradecanoyl, iso-C15) + Diphosphate  (cytosol)
   Genes: AK816_RS20655 or AK816_RS02095 or WP_000922446.1

115. isopentadecanoyl-CDPdiacylglycerolsn-glycerol-3-phosphate 3-phosphatidyltransferase, EC 2.7.8.5
   CDP-1,2-diisopentadecanoylglycerol (13-methyl-tetradecanoyl, iso-C15) + Glycerol 3-phosphate → CMP + H+ + Phosphatidylglycerophosphate (13-methyltetradecanoyl, iso-C15)  (cytosol)
   Genes: AK816_RS02090 or AK816_RS05565 or WP_001160187.1

116. isopentadecanoyl-Phosphatidylglycerophosphate phosphohydrolase, EC 3.1.3.27
   H2O + Phosphatidylglycerophosphate (13-methyltetradecanoyl, iso-C15) → Phosphatidylglycerol (13-methyltetradecanoyl, iso-C15) + phosphate  (cytosol)
   Genes: (AK816_RS22005 or WP_000154044.1) or (WP_001256538.1 or AK816_RS01580)

117. isopentadecanoyl-CDPdiacylglycerol-serine O-phosphatidyltransferase, EC 2.7.8.8
   CDP-1,2-diisopentadecanoylglycerol (13-methyl-tetradecanoyl, iso-C15) + L-serine → CMP + H+ + Phosphatidylserine (13-methyl-tetradecanoyl, iso-C15)  (cytosol)
   Genes: AK816_RS09250

118. isopentadecanoyl-phosphatidylserine decarboxylase, EC 4.1.1.65
   H+ + Phosphatidylserine (13-methyl-tetradecanoyl, iso-C15) → CO2 + Phosphatidylethanolamine (13-methyl-tetradecanoyl, iso-C15)  (cytosol)
   Genes: AK816_RS18380

119. isohexadecanoyl-glycerol-3-phosphate O-acyltransferase, EC 2.3.1.15
   Glycerol 3-phosphate + H+ + fa6coa,Iso-C16:0 CoA Isohexadecanoyl-CoA → 1-isohexadecanoyl-sn-glycerol 3-phosphate (14-methyl-pentadecanoyl, iso-C16) + CoA  (cytosol)
   Genes: (AK816_RS17605 or WP_001272796.1) or (AK816_RS12150 and AK816_RS00370)

120. isohexadecanoyl-1-acylglycerol-3-phosphate O-acyltransferase, EC 2.3.1.51
   1-isohexadecanoyl-sn-glycerol 3-phosphate (14-methyl-pentadecanoyl, iso-C16) + fa6coa,Iso-C16:0 CoA Isohexadecanoyl-CoA → CoA + H+ + 1,2-diisohexadecanoyl-sn-glycerol 3-phosphate (14-methyl-pentadecanoyl, iso-C16)  (cytosol)
   Genes: WP_000965703.1 or AK816_RS11950

121. isohexadecanoyl-phosphatidate cytidylyltransferase, EC 2.7.7.41
   CTP + H+ + 1,2-diisohexadecanoyl-sn-glycerol 3-phosphate (14-methyl-pentadecanoyl, iso-C16) → CDP-1,2-diisohexadecanoylglycerol (14-methyl-pentadecanoyl, iso-C16) + Diphosphate  (cytosol)
   Genes: AK816_RS20655 or AK816_RS02095 or WP_000922446.1

122. isohexadecanoyl-CDPdiacylglycerolsn-glycerol-3-phosphate 3-phosphatidyltransferase, EC 2.7.8.5
   CDP-1,2-diisohexadecanoylglycerol (14-methyl-pentadecanoyl, iso-C16) + Glycerol 3-phosphate → CMP + H+ + Phosphatidylglycerophosphate (14-methylpentadecanoyl, iso-C16)  (cytosol)
   Genes: AK816_RS02090 or AK816_RS05565 or WP_001160187.1

123. isohexadecanoyl-Phosphatidylglycerophosphate phosphohydrolase, EC 3.1.3.27
   H2O + Phosphatidylglycerophosphate (14-methylpentadecanoyl, iso-C16) → Phosphatidylglycerol (14-methylpentadecanoyl, iso-C16) + phosphate  (cytosol)
   Genes: (WP_000154044.1 or AK816_RS22005) or (AK816_RS01580 or WP_001256538.1)

124. isohexadecanoyl-CDPdiacylglycerol-serine O-phosphatidyltransferase, EC 2.7.8.8
   CDP-1,2-diisohexadecanoylglycerol (14-methyl-pentadecanoyl, iso-C16) + L-serine → CMP + H+ + Phosphatidylserine (14-methyl-pentadecanoyl, iso-C16)  (cytosol)
   Genes: AK816_RS09250

125. isohexadecanoyl-phosphatidylserine decarboxylase, EC 4.1.1.65
   H+ + Phosphatidylserine (14-methyl-pentadecanoyl, iso-C16) → CO2 + Phosphatidylethanolamine (14-methyl-pentadecanoyl, iso-C16)  (cytosol)
   Genes: AK816_RS18380

126. isoheptadecanoyl-glycerol-3-phosphate O-acyltransferase, EC 2.3.1.15
   Glycerol 3-phosphate + fa11coa, Iso-C17:0 CoA Isoheptadecanoyl-CoA → 1-isoheptadecanoyl-sn-glycerol 3-phosphate (15-methyl-hexadecanoyl, iso-C17) + CoA  (cytosol)
   Genes: (AK816_RS17605 or WP_001272796.1) or (AK816_RS12150 and AK816_RS00370)

127. isoheptadecanoyl-1-acylglycerol-3-phosphate O-acyltransferase, EC 2.3.1.51
   1-isoheptadecanoyl-sn-glycerol 3-phosphate (15-methyl-hexadecanoyl, iso-C17) + fa11coa, Iso-C17:0 CoA Isoheptadecanoyl-CoA → CoA + 1,2-diisoheptadecanoyl-sn-glycerol 3-phosphate (15-methyl-hexadecanoyl, iso-C17)  (cytosol)
   Genes: WP_000965703.1 or AK816_RS11950

128. isoheptadecanoyl-phosphatidate cytidylyltransferase, EC 2.7.7.41
   CTP + H+ + 1,2-diisoheptadecanoyl-sn-glycerol 3-phosphate (15-methyl-hexadecanoyl, iso-C17) → CDP-1,2-diisoheptadecanoylglycerol (15-methyl-hexadecanoyl, iso-C17) + Diphosphate  (cytosol)
   Genes: AK816_RS02095 or WP_000922446.1 or AK816_RS20655

129. isoheptadecanoyl-CDPdiacylglycerolsn-glycerol-3-phosphate 3-phosphatidyltransferase, EC 2.7.8.5
   CDP-1,2-diisoheptadecanoylglycerol (15-methyl-hexadecanoyl, iso-C17) + Glycerol 3-phosphate → CMP + H+ + Phosphatidylglycerophosphate (15-methyl-hexadecanoyl, iso-C17)  (cytosol)
   Genes: AK816_RS02090 or AK816_RS05565 or WP_001160187.1

130. isoheptadecanoyl-Phosphatidylglycerophosphate phosphohydrolase, EC 3.1.3.27
   H2O + Phosphatidylglycerophosphate (15-methyl-hexadecanoyl, iso-C17) → Phosphatidylglycerol (15-methyl-hexadecanoyl, iso-C17) + phosphate  (cytosol)
   Genes: (AK816_RS22005 or WP_000154044.1) or (WP_001256538.1 or AK816_RS01580)

131. isoheptadecanoyl-CDPdiacylglycerol-serine O-phosphatidyltransferase, EC 2.7.8.8
   CDP-1,2-diisoheptadecanoylglycerol (15-methyl-hexadecanoyl, iso-C17) + L-serine → CMP + H+ + Phosphatidylserine (15-methyl-hexadecanoyl, iso-C17)  (cytosol)
   Genes: AK816_RS09250

132. isoheptadecanoyl-phosphatidylserine decarboxylase, EC 4.1.1.65
   H+ + Phosphatidylserine (15-methyl-hexadecanoyl, iso-C17) → CO2 + Phosphatidylethanolamine (15-methyl-hexadecanoyl, iso-C17)  (cytosol)
   Genes: AK816_RS18380

133. Glycerol-3-Phosphate Dehydrogenase (NAD), EC 1.1.1.94
   Glycerol 3-phosphate + NAD+ ⇌ Dihydroxyacetone phosphate + H+ + NADH  (cytosol)
   Genes: AK816_RS15125 or AK816_RS15125

134. Alkaline Phosphatase, EC 3.1.3.1
   Dihydroxyacetone phosphate + H2O → glycerone + phosphate  (cytosol)
   Genes: AK816_RS21825 or WP_001351506.1

135. Acyl-CoA:glycerone-phosphate O-acyltransferase
   Acyl coenzyme A + Dihydroxyacetone phosphate ⇌ 1-acylglycerone 3-phosphate(2-) + CoA + H+  (cytosol)
   Genes: AK816_RS17430 or WP_001122789.1

136. glycerol-3-phosphate dehydrogenase (NADP), EC 1.1.1.94
   Glycerol 3-phosphate + NADP+ → Dihydroxyacetone phosphate + H+ + NADPH  (cytosol)
   Genes: AK816_RS15125 or AK816_RS15125

137. glycerol-3-phosphate dehydrogenase (ubiquinone-8), EC 1.1.99.5
   Glycerol 3-phosphate + Ubiquinone-8 → Dihydroxyacetone phosphate + Ubiquinol-8  (cytosol)
   Genes: WP_000448139.1

138. glycerol-3-phosphate dehydrogenase (menaquinone-8), EC 1.1.99.5
   Glycerol 3-phosphate + Menaquinone 8 → Dihydroxyacetone phosphate + Menaquinol 8  (cytosol)
   Genes: AK816_RS13945 or ((AK816_RS07435 or WP_000857257.1) and (WP_001209921.1 or AK816_RS07440))

139. glycerol-3-phosphate dehydrogenase (demethylmenaquinone-8), EC 1.1.99.5
   2-Demethylmenaquinone 8 + Glycerol 3-phosphate → 2-Demethylmenaquinol 8 + Dihydroxyacetone phosphate  (cytosol)
   Genes: AK816_RS13945 or ((WP_001209921.1 or AK816_RS07440) and (WP_000857257.1 or AK816_RS07435))

140. glycerol 3 phosphate dehydrogenase FAD irreversible
   FAD + Glycerol 3-phosphate → Dihydroxyacetone phosphate + FADH2  (cytosol)
   Genes: (WP_001209921.1 or AK816_RS07440) or AK816_RS13945 or (AK816_RS07435 or WP_000857257.1) or WP_000448139.1

141. Glycerol:NADP+ Oxidoreductase, EC 1.1.1.72
   Glycerol + NADP+ ⇌ D-Glyceraldehyde + H+ + NADPH  (cytosol)
   Genes: WP_001058807.1

142. Phosphatidylserine syntase (n-C14:0), EC 2.7.8.8
   CDP-1,2-ditetradecanoylglycerol + L-serine → CMP + H+ + phosphatidylserine (ditetradecanoyl, n-C14:0)  (cytosol)
   Genes: AK816_RS09250

143. Phosphatidylserine decarboxylase (n-C14:0), EC 4.1.1.65
   H+ + phosphatidylserine (ditetradecanoyl, n-C14:0) → CO2 + phosphatidylethanolamine (ditetradecanoyl, n-C14:0)  (cytosol)
   Genes: AK816_RS18380

144. N-Acyl-L-amino-acid amidohydrolase
   N-Acyl-L-amino acid + H2O ⇌ R total + H+ + L-2-Amino acid  (cytosol)
   Genes: WP_001277801.1

145. 6-carboxyhexanoate-CoA ligase, EC 6.2.1.14
   ATP + CoA + Pimelate → AMP + Pimeloyl-CoA + Diphosphate  (cytosol)

146. diacylglycerol kinase (n-C12:0), EC 2.7.1.107
   1,2-Diacyl-sn-glycerol (didodecanoyl, n-C12:0) + ATP → ADP + H+ + 1,2-didodecanoyl-sn-glycerol 3-phosphate  (cytosol)
   Genes: AK816_RS17610 or WP_000002907.1

147. diacylglycerol kinase (n-C14:0), EC 2.7.1.107
   1,2-Diacyl-sn-glycerol (ditetradecanoyl, n-C14:0) + ATP → ADP + H+ + 1,2-ditetradecanoyl-sn-glycerol 3-phosphate  (cytosol)
   Genes: WP_000002907.1 or AK816_RS17610

148. diacylglycerol kinase (n-C14:1), EC 2.7.1.107
   1,2-Diacyl-sn-glycerol (ditetradec-7-enoyl, n-C14:1) + ATP → ADP + H+ + 1,2-ditetradec-7-enoyl-sn-glycerol 3-phosphate  (cytosol)
   Genes: WP_000002907.1 or AK816_RS17610

149. diacylglycerol kinase (n-C16:0), EC 2.7.1.107
   1,2-Diacyl-sn-glycerol (dihexadecanoyl, n-C16:0) + ATP → ADP + H+ + 1,2-dihexadecanoyl-sn-glycerol 3-phosphate  (cytosol)
   Genes: AK816_RS17610 or WP_000002907.1

150. diacylglycerol kinase (n-C16:1), EC 2.7.1.107
   1,2-Diacyl-sn-glycerol (dihexadec-9-enoyl, n-C16:1) + ATP → ADP + H+ + 1,2-dihexadec-9-enoyl-sn-glycerol 3-phosphate  (cytosol)
   Genes: AK816_RS17610 or WP_000002907.1

151. diacylglycerol kinase (n-C18:0), EC 2.7.1.107
   1,2-Diacyl-sn-glycerol (dioctadecanoyl, n-C18:0) + ATP → ADP + H+ + 1,2-dioctadecanoyl-sn-glycerol 3-phosphate  (cytosol)
   Genes: AK816_RS17610 or WP_000002907.1

152. diacylglycerol kinase (n-C18:1), EC 2.7.1.107
   1,2-Diacyl-sn-glycerol (dioctadec-11-enoyl, n-C18:1) + ATP → ADP + H+ + 1,2-dioctadec-11-enoyl-sn-glycerol 3-phosphate  (cytosol)
   Genes: AK816_RS17610 or WP_000002907.1

153. Ethanolamine-Phosphate Cytidylyltransferase, EC 2.7.7.14
   (2-Aminoethyl)phosphonate + CTP + H+ → CMP-2-aminoethylphosphonate + Diphosphate  (cytosol)
   Genes: AK816_RS23035

154. Glycerophosphodiester Phosphodiesterase (Glycerophosphocholine), EC 3.1.4.2, 3.1.4.46
   sn-Glycero-3-phosphocholine + H2O → Choline + Glycerol 3-phosphate + H+  (cytosol)
   Genes: (WP_000779084.1 or AK816_RS14060 or WP_000073609.1) or AK816_RS07425

155. Choline dehydrogenase (NADP)
   Choline + NADP+ ⇌ betaine aldehyde + H+ + NADPH  (cytosol)
   Genes: AK816_RS15000 or AK816_RS01040 or AK816_RS21565 or AK816_RS28635 or WP_001386983.1 or AK816_RS18940 or WP_000061766.1 or AK816_RS16700 or AK816_RS02450 or WP_000737352.1

156. Phosphatidylcholine:Sterol O-Acyltransferase, EC 2.3.1.43
   cholesterol + Phosphatidylcholine → lysophosphatidylcholine + cholesterol ester  (cytosol)
   Genes: AK816_RS24010 or WP_000524972.1 or WP_000118840.1

157. Lysolecithin 2,3-acylmutase
   2-Acyl-Sn-Glycero-3-Phosphocholine ⇌ lysophosphatidylcholine  (cytosol)
   Genes: AK816_RS12760 or WP_000071141.1

158. anteisoheptadecanoyl-Diacylglycerol kinase, EC 2.7.1.107
   1,2-Dianteisoheptadecanoyl-sn-glycerol + ATP → ADP + H+ + 1,2-dianteisoheptadecanoyl-sn-glycerol 3-phosphate (14-methyl-hexadecanoyl, anteiso-C17)  (cytosol)
   Genes: AK816_RS17610 or WP_000002907.1

159. anteisopentadecanoyl-Diacylglycerol kinase, EC 2.7.1.107
   1,2-Dianteisopentadecanoyl-sn-glycerol + ATP → ADP + H+ + 1,2-dianteisopentadecanoyl-sn-glycerol 3-phosphate (12-methyl-tetradecanoyl, anteiso-C15)  (cytosol)
   Genes: WP_000002907.1 or AK816_RS17610

160. isoheptadecanoyl-Diacylglycerol kinase, EC 2.7.1.107
   1,2-Diisoheptadecanoyl-sn-glycerol + ATP → ADP + H+ + 1,2-diisoheptadecanoyl-sn-glycerol 3-phosphate (15-methyl-hexadecanoyl, iso-C17)  (cytosol)
   Genes: AK816_RS17610 or WP_000002907.1

161. isohexadecanoyl-Diacylglycerol kinase, EC 2.7.1.107
   1,2-Diisohexadecanoyl-sn-glycerol + ATP → ADP + H+ + 1,2-diisohexadecanoyl-sn-glycerol 3-phosphate (14-methyl-pentadecanoyl, iso-C16)  (cytosol)
   Genes: AK816_RS17610 or WP_000002907.1

162. isopentadecanoyl-Diacylglycerol kinase, EC 2.7.1.107
   1,2-Diisopentadecanoyl-sn-glycerol + ATP → ADP + H+ + 1,2-diisopentadecanoyl-sn-glycerol 3-phosphate (13-methyl-tetradecanoyl, iso-C15)  (cytosol)
   Genes: AK816_RS17610 or WP_000002907.1

163. isotetradecanoyl-Diacylglycerol kinase, EC 2.7.1.107
   1,2-Diisotetradecanoyl-sn-glycerol + ATP → ADP + H+ + 1,2-diisotetradecanoyl-sn-glycerol 3-phosphate (12-methyl-tridecanoyl, iso-C14)  (cytosol)
   Genes: WP_000002907.1 or AK816_RS17610

164. Lysophospholipase L1 (2-acylglycerophosphoethanolamine, n-C12:0), EC 3.1.1.5
   1-Acyl-sn-glycero-3-phosphoethanolamine (n-C12:0) + H2O → laurate + sn-Glycero-3-phosphoethanolamine + H+  (cytosol)
   Genes: WP_000487654.1 or AK816_RS16415

165. Glycerophosphodiester phosphodiesterase (Glycerophosphoethanolamine), EC 3.1.4.46
   sn-Glycero-3-phosphoethanolamine + H2O → Ethanolamine + Glycerol 3-phosphate + H+  (cytosol)
   Genes: (AK816_RS14060 or WP_000779084.1 or WP_000073609.1) or AK816_RS07425

166. Lysophospholipase L1 (2-acylglycerophosphoethanolamine, n-C14:0), EC 3.1.1.5
   1-Acyl-sn-glycero-3-phosphoethanolamine (n-C14:0) + H2O → sn-Glycero-3-phosphoethanolamine + H+ + tetradecanoate (n-C14:0)  (cytosol)
   Genes: WP_000487654.1 or AK816_RS16415

167. Lysophospholipase L1 (2-acylglycerophosphoethanolamine, n-C14:1), EC 3.1.1.5
   1-Acyl-sn-glycero-3-phosphoethanolamine (n-C14:1) + H2O → sn-Glycero-3-phosphoethanolamine + H+ + tetradecenoate (n-C14:1)  (cytosol)
   Genes: AK816_RS16415 or WP_000487654.1

168. Lysophospholipase L1 (2-acylglycerophosphoethanolamine, n-C16:0), EC 3.1.1.5
   1-Acyl-sn-glycero-3-phosphoethanolamine (n-C16:0) + H2O → sn-Glycero-3-phosphoethanolamine + H+ + Hexadecanoate (n-C16:0)  (cytosol)
   Genes: AK816_RS16415 or WP_000487654.1

169. Lysophospholipase L1 (2-acylglycerophosphoethanolamine, n-C16:1), EC 3.1.1.5
   1-Acyl-sn-glycero-3-phosphoethanolamine (n-C16:1) + H2O → sn-Glycero-3-phosphoethanolamine + H+ + Hexadecenoate (n-C16:1)  (cytosol)
   Genes: AK816_RS16415 or WP_000487654.1

170. Lysophospholipase L1 (2-acylglycerophosphoethanolamine, n-C18:0), EC 3.1.1.5
   1-Acyl-sn-glycero-3-phosphoethanolamine (n-C18:0) + H2O → sn-Glycero-3-phosphoethanolamine + H+ + octadecanoate (n-C18:0)  (cytosol)
   Genes: AK816_RS16415 or WP_000487654.1

171. Lysophospholipase L1 (2-acylglycerophosphoethanolamine, n-C18:1), EC 3.1.1.5
   1-Acyl-sn-glycero-3-phosphoethanolamine (n-C18:1) + H2O → sn-Glycero-3-phosphoethanolamine + H+ + octadecenoate (n-C18:1)  (cytosol)
   Genes: WP_000487654.1 or AK816_RS16415

172. Lysophospholipase L1 (2-acylglycerophosphoglycerol, n-C12:0), EC 3.1.1.5
   1-Acyl-sn-glycero-3-phosphoglycerol (n-C12:0) + H2O → laurate + Glycerophosphoglycerol + H+  (cytosol)
   Genes: WP_000487654.1 or AK816_RS16415

173. Glycerophosphodiester phosphodiesterase (Glycerophosphoglycerol), EC 3.1.4.46
   Glycerophosphoglycerol + H2O → Glycerol 3-phosphate + Glycerol + H+  (cytosol)
   Genes: (WP_000779084.1 or AK816_RS14060 or WP_000073609.1) or AK816_RS07425

174. Lysophospholipase L1 (2-acylglycerophosphoglycerol, n-C14:0), EC 3.1.1.5
   1-Acyl-sn-glycero-3-phosphoglycerol (n-C14:0) + H2O → Glycerophosphoglycerol + H+ + tetradecanoate (n-C14:0)  (cytosol)
   Genes: WP_000487654.1 or AK816_RS16415

175. Lysophospholipase L1 (2-acylglycerophosphoglycerol, n-C14:1), EC 3.1.1.5
   1-Acyl-sn-glycero-3-phosphoglycerol (n-C14:1) + H2O → Glycerophosphoglycerol + H+ + tetradecenoate (n-C14:1)  (cytosol)
   Genes: AK816_RS16415 or WP_000487654.1

176. Lysophospholipase L1 (2-acylglycerophosphoglycerol, n-C16:0), EC 3.1.1.5
   1-Acyl-sn-glycero-3-phosphoglycerol (n-C16:0) + H2O → Glycerophosphoglycerol + H+ + Hexadecanoate (n-C16:0)  (cytosol)
   Genes: AK816_RS16415 or WP_000487654.1

177. Lysophospholipase L1 (2-acylglycerophosphoglycerol, n-C16:1), EC 3.1.1.5
   1-Acyl-sn-glycero-3-phosphoglycerol (n-C16:1) + H2O → Glycerophosphoglycerol + H+ + Hexadecenoate (n-C16:1)  (cytosol)
   Genes: AK816_RS16415 or WP_000487654.1

178. Lysophospholipase L1 (2-acylglycerophosphoglycerol, n-C18:0), EC 3.1.1.5
   1-Acyl-sn-glycero-3-phosphoglycerol (n-C18:0) + H2O → Glycerophosphoglycerol + H+ + octadecanoate (n-C18:0)  (cytosol)
   Genes: WP_000487654.1 or AK816_RS16415

179. Lysophospholipase L1 (2-acylglycerophosphoglycerol, n-C18:1), EC 3.1.1.5
   1-Acyl-sn-glycero-3-phosphoglycerol (n-C18:1) + H2O → Glycerophosphoglycerol + H+ + octadecenoate (n-C18:1)  (cytosol)
   Genes: AK816_RS16415 or WP_000487654.1

180. Lysophospholipase L2 (2-acylglycerophosphotidate, n-C12:0), EC 3.1.1.5
   2-dodecanoyl-sn-glycerol 3-phosphate + H2O → laurate + Glycerol 3-phosphate + 2 H+  (cytosol)
   Genes: AK816_RS16415 or WP_000487654.1

181. Lysophospholipase L2 (2-acylglycerophosphotidate, n-C14:0), EC 3.1.1.5
   2-tetradecanoyl-sn-glycerol 3-phosphate + H2O → Glycerol 3-phosphate + 2 H+ + tetradecanoate (n-C14:0)  (cytosol)
   Genes: AK816_RS16415 or WP_000487654.1

182. Lysophospholipase L2 (2-acylglycerophosphotidate, n-C14:1), EC 3.1.1.5
   2-tetradec-7-enoyl-sn-glycerol 3-phosphate + H2O → Glycerol 3-phosphate + 2 H+ + tetradecenoate (n-C14:1)  (cytosol)
   Genes: WP_000487654.1 or AK816_RS16415

183. Lysophospholipase L2 (2-acylglycerophosphotidate, n-C16:0), EC 3.1.1.5
   2-hexadecanoyl-sn-glycerol 3-phosphate + H2O → Glycerol 3-phosphate + 2 H+ + Hexadecanoate (n-C16:0)  (cytosol)
   Genes: WP_000487654.1 or AK816_RS16415

184. Lysophospholipase L2 (2-acylglycerophosphotidate, n-C16:1), EC 3.1.1.5
   2-hexadec-9-enoyl-sn-glycerol 3-phosphate + H2O → Glycerol 3-phosphate + 2 H+ + Hexadecenoate (n-C16:1)  (cytosol)
   Genes: AK816_RS16415 or WP_000487654.1

185. Lysophospholipase L2 (2-acylglycerophosphotidate, n-C18:0), EC 3.1.1.5
   2-octadecanoyl-sn-glycerol 3-phosphate + H2O → Glycerol 3-phosphate + 2 H+ + octadecanoate (n-C18:0)  (cytosol)
   Genes: WP_000487654.1 or AK816_RS16415

186. Lysophospholipase L2 (2-acylglycerophosphotidate, n-C18:1), EC 3.1.1.5
   2-octadec-11-enoyl-sn-glycerol 3-phosphate + H2O → Glycerol 3-phosphate + 2 H+ + octadecenoate (n-C18:1)  (cytosol)
   Genes: AK816_RS16415 or WP_000487654.1

187. Lysophospholipase L2 (2-acylglycerophosphoethanolamine, n-C12:0), EC 3.1.1.5
   2-Acyl-sn-glycero-3-phosphoethanolamine (n-C12:0) + H2O → laurate + sn-Glycero-3-phosphoethanolamine + H+  (cytosol)
   Genes: AK816_RS16415 or WP_000487654.1

188. Lysophospholipase L2 (2-acylglycerophosphoethanolamine, n-C14:0), EC 3.1.1.5
   2-Acyl-sn-glycero-3-phosphoethanolamine (n-C14:0) + H2O → sn-Glycero-3-phosphoethanolamine + H+ + tetradecanoate (n-C14:0)  (cytosol)
   Genes: WP_000487654.1 or AK816_RS16415

189. Lysophospholipase L2 (2-acylglycerophosphoethanolamine, n-C14:1), EC 3.1.1.5
   2-Acyl-sn-glycero-3-phosphoethanolamine (n-C14:1) + H2O → sn-Glycero-3-phosphoethanolamine + H+ + tetradecenoate (n-C14:1)  (cytosol)
   Genes: WP_000487654.1 or AK816_RS16415

190. Lysophospholipase L2 (2-acylglycerophosphoethanolamine, n-C16:0), EC 3.1.1.5
   2-Acyl-sn-glycero-3-phosphoethanolamine (n-C16:0) + H2O → sn-Glycero-3-phosphoethanolamine + H+ + Hexadecanoate (n-C16:0)  (cytosol)
   Genes: WP_000487654.1 or AK816_RS16415

191. Lysophospholipase L2 (2-acylglycerophosphoethanolamine, n-C16:1), EC 3.1.1.5
   2-Acyl-sn-glycero-3-phosphoethanolamine (n-C16:1) + H2O → sn-Glycero-3-phosphoethanolamine + H+ + Hexadecenoate (n-C16:1)  (cytosol)
   Genes: WP_000487654.1 or AK816_RS16415

192. Lysophospholipase L2 (2-acylglycerophosphoethanolamine, n-C18:0), EC 3.1.1.5
   2-Acyl-sn-glycero-3-phosphoethanolamine (n-C18:0) + H2O → sn-Glycero-3-phosphoethanolamine + H+ + octadecanoate (n-C18:0)  (cytosol)
   Genes: AK816_RS16415 or WP_000487654.1

193. Lysophospholipase L2 (2-acylglycerophosphoethanolamine, n-C18:1), EC 3.1.1.5
   2-Acyl-sn-glycero-3-phosphoethanolamine (n-C18:1) + H2O → sn-Glycero-3-phosphoethanolamine + H+ + octadecenoate (n-C18:1)  (cytosol)
   Genes: WP_000487654.1 or AK816_RS16415

194. Lysophospholipase L2 (2-acylglycerophosphoglycerol, n-C12:0), EC 3.1.1.5
   2-Acyl-sn-glycero-3-phosphoglycerol (n-C12:0) + H2O → laurate + Glycerophosphoglycerol + H+  (cytosol)
   Genes: WP_000487654.1 or AK816_RS16415

195. Lysophospholipase L2 (2-acylglycerophosphoglycerol, n-C14:0), EC 3.1.1.5
   2-Acyl-sn-glycero-3-phosphoglycerol (n-C14:0) + H2O → Glycerophosphoglycerol + H+ + tetradecanoate (n-C14:0)  (cytosol)
   Genes: WP_000487654.1 or AK816_RS16415

196. Lysophospholipase L2 (2-acylglycerophosphoglycerol, n-C14:1), EC 3.1.1.5
   2-Acyl-sn-glycero-3-phosphoglycerol (n-C14:1) + H2O → Glycerophosphoglycerol + H+ + tetradecenoate (n-C14:1)  (cytosol)
   Genes: AK816_RS16415 or WP_000487654.1

197. Lysophospholipase L2 (2-acylglycerophosphoglycerol, n-C16:0), EC 3.1.1.5
   2-Acyl-sn-glycero-3-phosphoglycerol (n-C16:0) + H2O → Glycerophosphoglycerol + H+ + Hexadecanoate (n-C16:0)  (cytosol)
   Genes: WP_000487654.1 or AK816_RS16415

198. Lysophospholipase L2 (2-acylglycerophosphoglycerol, n-C16:1), EC 3.1.1.5
   2-Acyl-sn-glycero-3-phosphoglycerol (n-C16:1) + H2O → Glycerophosphoglycerol + H+ + Hexadecenoate (n-C16:1)  (cytosol)
   Genes: WP_000487654.1 or AK816_RS16415

199. Lysophospholipase L2 (2-acylglycerophosphoglycerol, n-C18:0), EC 3.1.1.5
   2-Acyl-sn-glycero-3-phosphoglycerol (n-C18:0) + H2O → Glycerophosphoglycerol + H+ + octadecanoate (n-C18:0)  (cytosol)
   Genes: WP_000487654.1 or AK816_RS16415

200. Lysophospholipase L2 (2-acylglycerophosphoglycerol, n-C18:1), EC 3.1.1.5
   2-Acyl-sn-glycero-3-phosphoglycerol (n-C18:1) + H2O → Glycerophosphoglycerol + H+ + octadecenoate (n-C18:1)  (cytosol)
   Genes: AK816_RS16415 or WP_000487654.1

201. Serine-phosphoethanolamine ethanolaminephosphohydrolase
   H2O + Serine phosphoethanolamine ⇌ O-phosphonatoethanaminium(1-) + H+ + L-serine  (cytosol)
   Genes: AK816_RS12005

202. Phosphoethanolamine Cytidyltransferase, EC 2.7.7.14
   CTP + O-phosphonatoethanaminium(1-) + H+ → CDP-ethanolamine(1-) + Diphosphate  (cytosol)
   Genes: AK816_RS23035

203. Alkyl Acylglycerol Phosphoethanolamine Transferase
   1-alkyl 2-acylglycerol + CDP-ethanolamine(1-) + H+ → 1-alkyl 2-acylglycerol 3-phosphoethanolamine + CMP + H2O  (cytosol)
   Genes: AK816_RS20220 or WP_000964131.1

204. S-Adenosyl-L-Methionine:Ethanolamine-Phosphate N-Methyltransferase, EC 2.1.1.103
   S-Adenosyl-L-methionine + O-phosphonatoethanaminium(1-) ⇌ N-methylethanolaminium phosphate(1-) + S-Adenosyl-L-homocysteine + H+  (cytosol)
   Genes: WP_000139040.1

205. CTP:N-methylethanolamine-phosphate cytidylyltransferase
   N-methylethanolaminium phosphate(1-) + CTP + H+ ⇌ CDP-N-methylethanolamine + Diphosphate  (cytosol)
   Genes: WP_000246138.1 or AK816_RS09985

Subsystem: Glycerophospholipid metabolism